Nitrotoluene degradation in Thermodesulfatator indicus (strain DSM 15286 / JCM 11887 / CIR29812)
Subsystem of Path2Models BMID000000141076, a genome-scale metabolic model of Thermodesulfatator indicus (strain DSM 15286 / JCM 11887 / CIR29812). It holds 2 reactions and 10 genes.
The model assigns no subsystems; reactions are grouped by the KEGG pathway of their KEGG reaction, so a group may be only a fragment of its pathway. Arrows are two-way because the pipeline did not curate directions.

reaction | equation | compartment | EC | gene rule | PMID
R08035 | 2,4,6-triaminotoluene <-> 2,4-Diamino-6-hydroxylaminotoluene | intracellular | 1.8.99.3 | Thein_0404 or Thein_0405 | -
R08034 | 2,4-Diamino-6-nitrotoluene <-> 2,4-Diamino-6-hydroxylaminotoluene | intracellular | 1.12.7.2, 1.12.99.6, 1.2.7.1, 1.2.7.4, 1.2.99.2, 2.1.1.245 | Thein_1418 or Thein_1419 or Thein_1420 or Thein_1421 or Thein_1422 or Thein_2190 or Thein_0289 or Thein_0290 | -